28135.5 (emmamglass/Bacterial_Pathogens_GENRE_Database): Nicotinate and nicotinamide metabolism
Organism: Segatella oris
13 reactions and 16 genes.
The model file names no subsystems; reactions are grouped by the subsystem or pathway that their identifiers have in BiGG, VMH, KEGG or MetaCyc, so a group may be only a fragment of its pathway.
Gene identifiers with a prefix, such as pmuc:ING2E5A_2393, appear to be sequence matches in KEGG and can belong to other species.

1. NAD diphosphatase (rxn38181_c), EC 3.6.1.22, 3.6.1.9
   H2O + NAD -> AMP + 2 H+ + Nicotinamide ribonucleotide  (cytosol)
   Genes: pmuc:ING2E5A_2393 or poc:NCTC13071_01717

2. Nicotinamide ribonucleotide phosphohydrolase (rxn30860_c), EC 3.1.3.5
   Nicotinamide ribonucleotide + H2O <-> N-Ribosylnicotinamide + Phosphate  (cytosol)
   Genes: poc:NCTC13071_00159 or rpy:Y013_03635 or ase:ACPL_680 or poc:NCTC13071_02344 or dun:FDZ78_08885 or fpla:A4U99_16375

3. N-Ribosylnicotinamide:orthophosphate ribosyltransferase (rxn01646_c), EC 2.4.2.1
   Phosphate + N-Ribosylnicotinamide <-> Nicotinamide + H+ + Ribose 1-phosphate  (cytosol)
   Genes: poc:NCTC13071_01951

4. Nicotinate D-ribonucleoside:orthophosphate ribosyltransferase (rxn01647_c), EC 2.4.2.1
   Nicotinate D-ribonucleoside + Phosphate <-> Niacin + H+ + Ribose 1-phosphate  (cytosol)
   Genes: poc:NCTC13071_01951

5. Nicotinate Phosphoribosyltransferase (rxn31946_c), EC 2.4.2.11
   PPi + Nicotinate ribonucleotide <-> PRPP + Niacin  (cytosol)
   Genes: poc:NCTC13071_00475

6. Atp:Nicotinamide-Nucleotide Adenylyltransferase, Nucleus (rxn35311_c), EC 2.7.7.1, 2.7.7.18
   ATP + Nicotinamide ribonucleotide <-> NAD + PPi  (cytosol)
   Genes: vbc:C5Q97_19795 or poc:NCTC13071_00806

7. Nicotinamide-D-ribonucleotide amidohydrolase (rxn01669_c), EC 3.5.1.42
   H2O + Nicotinamide ribonucleotide <-> NH3 + Nicotinate ribonucleotide  (cytosol)
   Genes: poc:NCTC13071_01742

8. Nicotinate D-ribonucleotide phosphohydrolase (rxn02400_c), EC 3.1.3.5
   Nicotinate ribonucleotide + H2O -> Nicotinate D-ribonucleoside + Phosphate  (cytosol)
   Genes: poc:NCTC13071_00159 or rpy:Y013_03635 or ase:ACPL_680 or poc:NCTC13071_02344 or dun:FDZ78_08885 or fpla:A4U99_16375

9. Atp:Nicotinamide-Nucleotide Adenylyltransferase, Nucleus (rxn35310_c), EC 2.7.7.1, 2.7.7.18
   ATP + Nicotinate ribonucleotide -> Deamido-NAD + PPi  (cytosol)
   Genes: vbc:C5Q97_19795 or poc:NCTC13071_00806

10. Deamino-NAD+ nucleotidohydrolase (rxn02154_c), EC 3.6.1.22, 3.6.1.9
   H2O + Deamido-NAD <-> AMP + 2 H+ + Nicotinate ribonucleotide  (cytosol)
   Genes: pmuc:ING2E5A_2393 or poc:NCTC13071_01717

11. Nad(+) Synthase (Glutamine-Hydrolysing) (rxn33083_c), EC 6.3.5.1
   H2O + ATP + L-Glutamine + Deamido-NAD -> NAD + PPi + AMP + L-Glutamate + 2 H+  (cytosol)
   Genes: poc:NCTC13071_01343

12. Quinolinate Synthase (rxn20661_c), EC 2.5.1.72
   Glycerone-phosphate + Iminoaspartate -> Quinolinate + 2 H2O + Phosphate + H+  (cytosol)
   Genes: saga:M5M_19155

13. Rxnbwi-19.X (rxn38696_c), EC 2.7.1.23
   ATP + NAD <-> NADP + ADP + H+  (cytosol)
   Genes: poc:NCTC13071_00969

Genes: poc:NCTC13071_00159, rpy:Y013_03635, ase:ACPL_680, poc:NCTC13071_02344, dun:FDZ78_08885, fpla:A4U99_16375, vbc:C5Q97_19795, poc:NCTC13071_00806, pmuc:ING2E5A_2393, poc:NCTC13071_01717, poc:NCTC13071_01951, poc:NCTC13071_01742, saga:M5M_19155, poc:NCTC13071_00475, poc:NCTC13071_00969, poc:NCTC13071_01343